phosphatidate metabolism, as a signaling molecule in an organism or community that the file does not name
Subsystem of output (mishakula-group/BioEMMA_article), a genome-scale metabolic model of an organism or community that the file does not name. It holds 14 reactions and 1 gene.

1. ATP:1,2-diacylglycerol 3-phosphotransferase (rxn06139_c0), EC 2.7.1.107
   ATP + 1,2-Diacyl-sn-glycerol <-> ADP + 1,2-diacyl-sn-glycerol 3-phosphate  (cytosol)
   Genes: GJPNBCKF_01731
   KEGG R02240; MetaNetX MNXR107399

2. diacylglycerol kinase (n-C12:0) (rxn08294_c0), EC 2.7.1.107
   ATP + 1,2-Diacyl-sn-glycerol didodecanoyl -> ADP + 1,2-didodecanoyl-sn-glycerol 3-phosphate  (cytosol)
   Genes: GJPNBCKF_01731

3. diacylglycerol kinase (n-C14:0) (rxn08295_c0), EC 2.7.1.107
   ATP + 1,2-Diacyl-sn-glycerol ditetradecanoyl -> ADP + 1,2-ditetradecanoyl-sn-glycerol 3-phosphate  (cytosol)
   Genes: GJPNBCKF_01731

4. diacylglycerol kinase (n-C14:1) (rxn08296_c0), EC 2.7.1.107
   ATP + 1,2-Diacyl-sn-glycerol ditetradec-7-enoyl -> ADP + 1,2-ditetradec-7-enoyl-sn-glycerol 3-phosphate  (cytosol)
   Genes: GJPNBCKF_01731

5. diacylglycerol kinase (n-C16:0) (rxn08297_c0), EC 2.7.1.107
   ATP + 1,2-Diacyl-sn-glycerol dihexadecanoyl -> ADP + 1,2-dihexadecanoyl-sn-glycerol 3-phosphate  (cytosol)
   Genes: GJPNBCKF_01731

6. diacylglycerol kinase (n-C16:1) (rxn08298_c0), EC 2.7.1.107
   ATP + 1,2-Diacyl-sn-glycerol dihexadec-9-enoyl -> ADP + 1,2-dihexadec-9-enoyl-sn-glycerol 3-phosphate  (cytosol)
   Genes: GJPNBCKF_01731

7. diacylglycerol kinase (n-C18:0) (rxn08299_c0), EC 2.7.1.107
   ATP + 1,2-Diacyl-sn-glycerol dioctadecanoyl -> ADP + 1,2-dioctadecanoyl-sn-glycerol 3-phosphate  (cytosol)
   Genes: GJPNBCKF_01731

8. diacylglycerol kinase (n-C18:1) (rxn08300_c0), EC 2.7.1.107
   ATP + 1,2-Diacyl-sn-glycerol dioctadec-11-enoyl -> ADP + 1,2-dioctadec-11-enoyl-sn-glycerol 3-phosphate  (cytosol)
   Genes: GJPNBCKF_01731

9. isoheptadecanoyl-Diacylglycerol kinase (rxn10253_c0), EC 2.7.1.107
   ATP + 1,2-Diisoheptadecanoyl-sn-glycerol -> ADP + 1,2-diisoheptadecanoyl-sn-glycerol 3-phosphate  (cytosol)
   Genes: GJPNBCKF_01731

10. anteisoheptadecanoyl-Diacylglycerol kinase (rxn10254_c0), EC 2.7.1.107
   ATP + 1,2-Dianteisoheptadecanoyl-sn-glycerol -> ADP + 1,2-dianteisoheptadecanoyl-sn-glycerol 3-phosphate  (cytosol)
   Genes: GJPNBCKF_01731

11. isotetradecanoyl-Diacylglycerol kinase (rxn10255_c0), EC 2.7.1.107
   ATP + 1,2-Diisotetradecanoyl-sn-glycerol -> ADP + 1,2-diisotetradecanoyl-sn-glycerol 3-phosphate  (cytosol)
   Genes: GJPNBCKF_01731

12. isopentadecanoyl-Diacylglycerol kinase (rxn10256_c0), EC 2.7.1.107
   ATP + 1,2-Diisopentadecanoyl-sn-glycerol -> ADP + 1,2-diisopentadecanoyl-sn-glycerol 3-phosphate  (cytosol)
   Genes: GJPNBCKF_01731

13. anteisopentadecanoyl-Diacylglycerol kinase (rxn10257_c0), EC 2.7.1.107
   ATP + 1,2-Dianteisopentadecanoyl-sn-glycerol -> ADP + 1,2-dianteisopentadecanoyl-sn-glycerol 3-phosphate  (cytosol)
   Genes: GJPNBCKF_01731

14. isohexadecanoyl-Diacylglycerol kinase (rxn10258_c0), EC 2.7.1.107
   ATP + 1,2-Diisohexadecanoyl-sn-glycerol -> ADP + 1,2-diisohexadecanoyl-sn-glycerol 3-phosphate  (cytosol)
   Genes: GJPNBCKF_01731